Aminobenzoate degradation in Gardnerella vaginalis
Subsystem of 2702.336 (emmamglass/bacterialvaginosis_interactions), a genome-scale metabolic model of Gardnerella vaginalis. It holds 4 reactions and 3 genes.
The model file names no subsystems; reactions are grouped by the subsystem or pathway that their identifiers have in BiGG, VMH, KEGG or MetaCyc, so a group may be only a fragment of its pathway.
The model names genes by KEGG entries, such as lagg:B0E33_10030. These are probably homologs, not this organism's own genes.

reaction | equation | compartment | EC | gene rule | PMID
rxn31962_c: nitrosobenzene:NADP+ oxidoreductase | Nitrobenzol + NADPH + H+ ⇌ Nitrosobenzene + H2O + NADP | cytosol | 1.7.1.- | ag:AAK26512 | -
rxn32220_c: hydroxylaminobenzene:NADP+ oxidoreductase | NADPH + H+ + Nitrosobenzene ⇌ N-Hydroxyarylamine + NADP | cytosol | 1.7.1.- | ag:AAK26512 | -
rxn03869_c: Acylamide aminohydrolase | Benzamide + H2O → Benzoate + NH3 | cytosol | 3.5.1.4 | lagg:B0E33_10030 | -
rxn03969_c: vanillin:NAD oxidoreductase | Vanillin + H2O + NAD ⇌ Vanillate + NADH + 2 H+ | cytosol | 1.2.1.67 | phr:C6569_00880 | -

Genes: ag:AAK26512, lagg:B0E33_10030, phr:C6569_00880